De Novo Triacylglycerol Biosynthesis TG(i-19:0/a-25:0/a-15:0) (SMP0039717, PW040621)

Organism: Homo sapiens
Category: Metabolic

Description
A triglyceride (TG, triacylglycerol, TAG, or triacylglyceride) is an ester derived from glycerol and three fatty acids. Triglycerides are the main constituents of body fat in humans and other animals, as well as vegetable fat. They are also present in the blood to enable the bidirectional transference of adipose fat and blood glucose from the liver, and are a major component of human skin oils. (Wikipedia) De novo biosynthesis of triglycerides is also known as the phosphatidic acid pathway, and it is mainly associated with the liver and adipose tissue. All membrane-localized enzymes are coloured dark green in the image. First, dihydroxyacetone phosphate (or glycerone phosphate) from glycolysis is used by the cytosolic enzyme glycerol-3-phosphate dehydrogenase [NAD(+)] to synthesize sn-glycerol 3-phosphate. Second, the mitochondrial outer membrane enzyme glycerol-3-phosphate acyltransferase esterifies an acyl-group to the sn-1 position of sn-glycerol 3-phosphate to form 1-acyl-sn-glycerol 3-phosphate (lysophosphatidic acid or LPA). The next three steps are localized to the endoplasmic reticulum membrane. The enzyme 1-acyl-sn-glycerol-3-phosphate acyltransferase converts LPA into phosphatidic acid (1,2-diacyl-sn-glycerol 3-phosphate) by esterifying an acyl-group to the sn-2 position of the glycerol backbone. Next, magnesium-dependent phosphatidate phosphatase catalyzes the conversion of phosphatidic acid into diacylglycerol. Last, the enzyme diacylglycerol O-acyltransferase synthesizes triacylglycerol from diacylglycerol and a fatty acyl-CoA.

Reactions and transport
1. NADH + Dihydroxyacetone phosphate + Hydrogen Ion => NAD + Glycerol 3-phosphate; enzyme: Glycerol-3-phosphate dehydrogenase [NAD(+)], cytoplasmic (GPD1)
2. Isononadecanoyl-CoA + Glycerol 3-phosphate => Coenzyme A + LPA(i-19:0/0:0); enzyme: Glycerol-3-phosphate acyltransferase 1, mitochondrial (GPAM)
3. LPA(i-19:0/0:0) + Anteisopentacosanoyl-CoA => Coenzyme A + PA(i-19:0/a-25:0); enzyme: 1-acyl-sn-glycerol-3-phosphate acyltransferase alpha (AGPAT1)
4. PA(i-19:0/a-25:0) + Water => Phosphate + DG(i-19:0/a-25:0/0:0); enzyme: Phosphatidate phosphatase LPIN1 (LPIN1)
5. Anteisopentadecanoyl-CoA + DG(i-19:0/a-25:0/0:0) => Coenzyme A + TG(i-19:0/a-25:0/a-15:0); enzyme: Diacylglycerol O-acyltransferase 1 (DGAT1)

Linked pathways
Glycolysis via Dihydroxyacetone phosphate

Proteins
Glycerol-3-phosphate acyltransferase 1, mitochondrial (GPAM, Q9HCL2); Glycerol-3-phosphate dehydrogenase [NAD(+)], cytoplasmic (GPD1, P21695); 1-acyl-sn-glycerol-3-phosphate acyltransferase alpha (AGPAT1, Q99943); Diacylglycerol O-acyltransferase 1 (DGAT1, O75907); Phosphatidate phosphatase LPIN1 (LPIN1, Q14693)

Metabolites
Anteisopentacosanoyl-CoA; Anteisopentadecanoyl-CoA; Coenzyme A; DG(i-19:0/a-25:0/0:0); Dihydroxyacetone phosphate; Glycerol 3-phosphate; Hydrogen Ion; Isononadecanoyl-CoA; LPA(i-19:0/0:0); NAD; NADH; PA(i-19:0/a-25:0); Phosphate; TG(i-19:0/a-25:0/a-15:0); Water

References
PMID 18238778, PMID 21873652, PMID 16214399, PMID 8944226, PMID 24549054, PMID 7772607, PMID 14702039, PMID 17974005